One subsystem of 585528.19 (emmamglass/Gardnerella_Pangenome), a genome-scale metabolic model of Gardnerella vaginalis ATCC 14018 = JCM 11026: 12 reactions and 12 genes.
The model file names no subsystems; reactions are grouped by the subsystem or pathway that their identifiers have in BiGG, VMH, KEGG or MetaCyc, so a group may be only a fragment of its pathway.
Gene identifiers with a prefix, such as bbay:A4V04_08065, appear to be sequence matches in KEGG and can belong to other species.

1. L-Arogenate hydro-lyase (decarboxylating), EC 4.2.1.51, 4.2.1.91
   Pretyrosine + H+ => H2O + CO2 + L-Phenylalanine  (cytosol)
   Genes: bbay:A4V04_08065 or vbr:A6E01_16510 or gvg:HMPREF0421_21122

2. ANPRT, EC 2.4.2.18
   Anthranilate + PRPP => N-5-phosphoribosyl-anthranilate + PPi + H+  (cytosol)
   Genes: daa:AKL17_1428

3. ATP:shikimate 3-phosphotransferase, EC 2.7.1.71
   Shikimate + ATP <=> ADP + H+ + 3-phosphoshikimate  (cytosol)
   Genes: gvg:HMPREF0421_21086

4. 3-Phosphoshikimate 1-Carboxyvinyltransferase, EC 2.5.1.19
   Phosphoenolpyruvate + 3-phosphoshikimate => 5-O--1-Carboxyvinyl-3-phosphoshikimate + Phosphate  (cytosol)
   Genes: gvg:HMPREF0421_20573

5. Chorismate Synthase, EC 4.2.3.5
   5-O--1-Carboxyvinyl-3-phosphoshikimate => Phosphate + Chorismate  (cytosol)
   Genes: gvg:HMPREF0421_21087

6. Chorismate Mutase, EC 5.4.99.5
   Chorismate => Prephenate  (cytosol)
   Genes: gvg:HMPREF0421_21122 or gvg:HMPREF0421_20057

7. Prephenate Dehydratase, EC 4.2.1.51, 4.2.1.91
   Prephenate + H+ => Phenylpyruvate + H2O + CO2  (cytosol)
   Genes: bbay:A4V04_08065 or vbr:A6E01_16510 or gvg:HMPREF0421_21122

8. Prephenate Dehydrogenase, EC 1.3.1.12
   NAD + Prephenate => NADH + CO2 + p-hydroxyphenylpyruvate  (cytosol)
   Genes: gvg:HMPREF0421_21121

9. Dahpsyn-Rxn.N, EC 2.5.1.54, 4.1.2.15
   H2O + Phosphoenolpyruvate + D-Erythrose4-phosphate => Phosphate + DAHP  (cytosol)
   Genes: gvg:HMPREF0421_20347

10. 3-Dehydroquinate-Synthase-Rxn.D, EC 4.2.3.4
   DAHP => Phosphate + 5-Dehydroquinate  (cytosol)
   Genes: gvg:HMPREF0421_21086

11. 3-DEHYDROQUINATE-DEHYDRATASE-RXN, EC 4.2.1.10
   5-Dehydroquinate <=> 3-Dehydroshikimate + H2O  (cytosol)
   Genes: gvg:HMPREF0421_21085

12. Shikimate 5-Dehydrogenase, EC 1.1.1.25, 1.1.1.282
   NADP + Shikimate <=> NADPH + H+ + 3-Dehydroshikimate  (cytosol)
   Genes: gvg:HMPREF0421_20764

Subsystem: Phenylalanine, tyrosine and tryptophan biosynthesis